Peptidoglycan biosynthesis in Mycobacterium saskatchewanense
Subsystem of 220927.3 (emmamglass/ProbioticsAndWomensHealth), a genome-scale metabolic model of Mycobacterium saskatchewanense. It holds 6 reactions and 12 genes.
The model file names no subsystems; reactions are grouped by the subsystem or pathway that their identifiers have in BiGG, VMH, KEGG or MetaCyc, so a group may be only a fragment of its pathway.
Gene identifiers with a prefix, such as net:Neut_0908, appear to be sequence matches in KEGG and can belong to other species.

- UDP-N-acetylmuramoyl-L-alanyl-D-glutamyl-L-lysine + ATP + Ala-Ala ⇌ UDP-N-acetylmuramoyl-L-alanyl-D-glutamyl-L-lysyl-D-alanyl-D-alanine + ADP + Phosphate + H+ in the cytosol. Udp-N-Acetylmuramoyl-L-Alanyl-D-Glutamyl-L-Lysine:Alanyl-D-Alanine Ligase (Adp-Forming) (EC 6.3.2.10), encoded by net:Neut_0908 or mav:MAV_2332 or nwr:E3U44_02045 or halk:CUU95_12670 or hmo:HM1_1592.
- Bactoprenyl diphosphate + H2O → Phosphate + 2 H+ + Undecaprenylphosphate in the cytosol. Undecaprenyl-diphosphate phosphohydrolase (EC 3.6.1.27), encoded by nre:BES08_07785 or psed:DM292_00360 or pjd:Pjdr2_1285 or mao:MAP4_2264.
- Undecaprenylphosphate + UDPMurAc(oyl-L-Ala-D-gamma-Glu-L-Lys-D-Ala-D-Ala) ⇌ MurAc(oyl-L-Ala-D-gamma-Glu-L-Lys-D-Ala-D-Ala)-diphospho- undecaprenol + UMP in the cytosol. Udpmurac(Oyl-L-Ala-D-Gamma-Glu-L-Lys-D-Ala-D-Ala):Undecaprenyl-Phosphate Phospho-N-Acetylmuramoyl-Pentapeptide-Transferase (EC 2.7.8.13), encoded by mia:OCU_23010.
- UDP-N-acetylmuramoyl-L-alanyl-D-glutamyl-6-carboxy-L-lysyl-D-alanyl- D-alanine + Undecaprenylphosphate ⇌ Undecaprenyl-diphospho-N-acetylmuramoyl-L-alanyl-D-glutamyl-meso-2-6-diaminopimeloyl-D-alanyl-D-alanine + UMP in the cytosol. Udp-N-Acetylmuramoyl-L-Alanyl-Gamma-D-Glutamyl-Meso-2,6-Diaminopimeloyl-D-Alanyl-D-Alanine:Undecaprenyl-Phosphate Phospho-N-Acetylmuramoyl-Pentapeptide-Transferase (EC 2.7.8.13), encoded by mia:OCU_23010.
- Undecaprenyl-diphospho-N-acetylmuramoyl-L-alanyl-D-glutamyl-meso-2-6-diaminopimeloyl-D-alanyl-D-alanine + UDP-N-acetylglucosamine ⇌ Undecaprenyl-diphospho-N-acetylmuramoyl--N-acetylglucosamine-L-ala-D-glu-meso-2-6-diaminopimeloyl-D-ala-D-ala + UDP in the cytosol. Udp-N-Acetyl-D-Glucosamine:Undecaprenyl-Diphospho-N-Acetylmuramoyl-L-Alanyl-Gamma-D-Glutamyl-Meso-2,6-Diaminopimeloyl-D-Alanyl-D-Alanine 4-Beta-N-Acetylglucosaminlytransferase (EC 2.4.1.227), encoded by lxy:O159_16300 or mfj:MFLOJ_01680.
- UDP-N-acetylglucosamine + MurAc(oyl-L-Ala-D-gamma-Glu-L-Lys-D-Ala-D-Ala)-diphospho- undecaprenol ⇌ Undecaprenyl-diphospho-N-acetylmuramoyl-(N-acetylglucosamine)-L-alanyl-gamma-D-glutamyl-L-lysyl-D-alanyl-D-alanine + UDP in the cytosol. Udp-N-Acetyl-D-Glucosamine:N-Acetyl-Alpha-D-Muramyl(Oyl-L-Ala-Gamma-D-Glu-L-Lys-D-Ala-D-Ala)-Diphosphoundecaprenol 4-Beta-N-Acetylglucosaminlytransferase (EC 2.4.1.227), encoded by lxy:O159_16300 or mfj:MFLOJ_01680.

Genes: mia:OCU_23010, net:Neut_0908, mav:MAV_2332, nwr:E3U44_02045, halk:CUU95_12670, hmo:HM1_1592, nre:BES08_07785, psed:DM292_00360, pjd:Pjdr2_1285, mao:MAP4_2264, lxy:O159_16300, mfj:MFLOJ_01680